657316.3 (emmamglass/PATHGENN): D-Alanine metabolism
Organism: Megamonas hypermegale ART12/1
3 reactions and 5 genes.
The model file names no subsystems; reactions are grouped by the subsystem or pathway that their identifiers have in BiGG, VMH, KEGG or MetaCyc, so a group may be only a fragment of its pathway.
The model names genes by KEGG entries, such as mfun:GXM21_11410. These are probably homologs, not this organism's own genes.

reaction | equation | compartment | EC | gene rule | PMID
rxn38030_c: ALAR | L-Alanine <-> D-Alanine | cytosol | 5.1.1.1 | mfun:GXM21_11410 | -
rxn27774_c: D-Alanine Aminotransferase | D-Alanine + 2-Oxoglutarate <-> Pyruvate + D-Glutamate | cytosol | 2.6.1.21 | mhg:MHY_26270 | -
rxn38070_c: ALAALAr | ATP + 2 D-Alanine -> ADP + Phosphate + H+ + Ala-Ala | cytosol | 6.3.2.4 | mfun:GXM21_04295 or gme:Gmet_0415 or mhg:MHY_14390 | -